One subsystem of Synechocystis sp. PCC 6803_GCF_001318385.1.seed (wupeng1998/PEAR), a genome-scale metabolic model of Synechocystis sp. PCC 6803: 7 reactions and 5 genes.
The model file names no subsystems; reactions are grouped by the subsystem or pathway that their identifiers have in BiGG, VMH, KEGG or MetaCyc, so a group may be only a fragment of its pathway.

- ATP + Ala-Ala + UDP-N-acetylmuramoyl-L-alanyl-gamma-D-glutamyl-L-lysine → ADP + Phosphate + H+ + UDPMurAc(oyl-L-Ala-D-gamma-Glu-L-Lys-D-Ala-D-Ala) in the cytosol. UDP-N-acetylmuramoyl-L-alanyl-D-glutamyl-L-lysine:alanyl-D-alanine (EC 6.3.2.10), encoded by WP_010872794.1.
- Undecaprenylphosphate + UDPMurAc(oyl-L-Ala-D-gamma-Glu-L-Lys-D-Ala-D-Ala) ⇌ UMP + MurAc(oyl-L-Ala-D-gamma-Glu-L-Lys-D-Ala-D-Ala)-diphospho- undecaprenol in the cytosol. UDPMurAc(oyl-L-Ala-D-gamma-Glu-L-Lys-D-Ala-D-Ala):undecaprenyl-phosphate phospho-N-acetylmuramoyl-pentapeptide-transferase (EC 2.7.8.13), encoded by WP_010873992.1.
- Undecaprenylphosphate + UDP-N-acetylmuramoyl-L-alanyl-D-glutamyl-6-carboxy-L-lysyl-D-alanyl- D-alanine ⇌ UMP + Undecaprenyl-diphospho-N-acetylmuramoyl-L-alanyl-D-glutamyl-meso-2-6-diaminopimeloyl-D-alanyl-D-alanine in the cytosol. UDP-N-acetylmuramoyl-L-alanyl-gamma-D-glutamyl-meso-2,6-diaminopimeloyl-D-alanyl-D-alanine:undecaprenyl-phosphate phospho-N-acetylmuramoyl-pentapeptide-transferase (EC 2.7.8.13), encoded by WP_010873992.1.
- UDP-N-acetylglucosamine + Undecaprenyl-diphospho-N-acetylmuramoyl-L-alanyl-D-glutamyl-meso-2-6-diaminopimeloyl-D-alanyl-D-alanine ⇌ UDP + Undecaprenyl-diphospho-N-acetylmuramoyl--N-acetylglucosamine-L-ala-D-glu-meso-2-6-diaminopimeloyl-D-ala-D-ala in the cytosol. UDP-N-acetyl-D-glucosamine:undecaprenyl-diphospho-N-acetylmuramoyl-L-alanyl-gamma-D-glutamyl-meso-2,6-diaminopimeloyl-D-alanyl-D-alanine 4-beta-N-acetylglucosaminlytransferase (EC 2.4.1.227), encoded by WP_020861913.1.
- UDP-N-acetylglucosamine + MurAc(oyl-L-Ala-D-gamma-Glu-L-Lys-D-Ala-D-Ala)-diphospho- undecaprenol ⇌ UDP + Undecaprenyl-diphospho-N-acetylmuramoyl-(N-acetylglucosamine)-L-alanyl-gamma-D-glutamyl-L-lysyl-D-alanyl-D-alanine in the cytosol. UDP-N-acetyl-D-glucosamine:N-acetyl-alpha-D-muramyl(oyl-L-Ala-gamma-D-Glu-L-Lys-D-Ala-D-Ala)-diphosphoundecaprenol 4-beta-N-acetylglucosaminlytransferase (EC 2.4.1.227), encoded by WP_020861913.1.
- ATP + NH3 + Undecaprenyl-diphospho-N-acetylmuramoyl-(N-acetylglucosamine)-L-alanyl-gamma-D-glutamyl-L-lysyl-D-alanyl-D-alanine → ADP + Phosphate + H+ + Undecaprenyl-diphospho-N-acetylmuramoyl-(N-acetylglucosamine)-L-alanyl-D-isoglutaminyl-L-lysyl-D-alanyl-D-alanine in the cytosol. Undecaprenyl-diphospho-N-acetylmuramoyl-(N-acetylglucosamine)-L-alanyl-gamma-D-glutamyl-L-lysyl-D-alanyl-D-alanine:ammonia ligase (ADP-forming) (EC 6.3.5.-), encoded by WP_010871683.1.
- H2O + Bactoprenyl diphosphate → Phosphate + 2 H+ + Undecaprenylphosphate in the cytosol. Undecaprenyl-diphosphate phosphohydrolase (EC 3.6.1.27), encoded by WP_010873439.1.

Subsystem: Peptidoglycan biosynthesis